Clostridium_butyricum_strain_KNU-L09_SEED_model (Waschina/gapseqEval): Limonene and pinene degradation
Organism: Clostridium butyricum
3 reactions and 2 genes.
The model file names no subsystems; reactions are grouped by the subsystem or pathway that their identifiers have in BiGG, VMH, KEGG or MetaCyc, so a group may be only a fragment of its pathway.

- H2O + NAD + trans-2-Methyl-5-isopropylhexa-2,5-dienal <=> NADH + 2 H+ + trans-2-Methyl-5-isopropylhexa-2,5-dienoic acid in the cytosol_0. trans-2-Methyl-5-isopropylhexa-2,5-dienal dehydrogenase (EC 1.2.1.-), encoded by fig|1492.48.peg.2329.
- H2O + NAD + cis-2-Methyl-5-isopropylhexa-2,5-dienal <=> NADH + 2 H+ + cis-2-Methyl-5-isopropylhexa-2,5-dienoic acid in the cytosol_0. cis-2-Methyl-5-isopropylhexa-2,5-dienal dehydrogenase (EC 1.2.1.-), encoded by fig|1492.48.peg.2329.
- H2O + 4-Isopropenyl-2-oxy-cyclohexanecarboxyl-CoA <=> H+ + 3-Isopropenylpimelyl-CoA in the cytosol_0. rxn04238 (EC 3.7.1.-), encoded by fig|1492.48.peg.2869.